# Cyanoamino acid metabolism - Burkholderia mallei ATCC 23344
KEGG pathway bma00460
Organism: Burkholderia mallei ATCC 23344 (Prokaryotes > Bacteria > Betaproteobacteria > Burkholderia)
Projected from a reference pathway through KEGG orthologs, so not all of it need apply to this organism.
Class: Metabolism > Metabolism of other amino acids

Reactions:
- L-Asparagine => L-Aspartate. L-Asparagine + H2O <=> L-Aspartate + Ammonia (R00485, EC 3.5.1.1). Catalysed by L-asparaginase: BMA1413; L-asparaginase / beta-aspartyl-peptidase: BMAA0973.
- 3-Cyano-L-alanine => gamma-Glutamyl-beta-cyanoalanine. 3-Cyano-L-alanine + L-Glutamate <=> gamma-Glutamyl-beta-cyanoalanine + H2O (R03970, EC 2.3.2.2). Catalysed by gamma-glutamyltranspeptidase / glutathione hydrolase: ggt-1 (BMA0245), ggt-2 (BMA3237), ggt (BMAA0996).
- 3-Aminopropiononitrile => gamma-Glutamyl-beta-aminopropiononitrile. 3-Aminopropiononitrile + L-Glutamate <=> gamma-Glutamyl-beta-aminopropiononitrile + H2O (R03971, EC 2.3.2.2). Catalysed by gamma-glutamyltranspeptidase / glutathione hydrolase: ggt-1, ggt-2, ggt.
- Glycine <=> L-Serine. 5,10-Methylenetetrahydrofolate + Glycine + H2O <=> Tetrahydrofolate + L-Serine (R00945, EC 2.1.2.1). Catalysed by glycine hydroxymethyltransferase: glyA-1 (BMA2075), glyA-2 (BMAA0471).
